A KEGG organism pathway
Organism: Campylobacter lari RM16712 (Prokaryotes > Bacteria > Campylobacterota > Campylobacter)
Projected from a reference pathway through KEGG orthologs, so not all of it need apply to this organism.

Reactions
* Succinate <=> Fumarate. Quinone + Succinate <=> Hydroquinone + Fumarate (R02164, EC 1.3.5.1). Catalysed by succinate dehydrogenase flavoprotein subunit: frdA (UPTC16712_0338); succinate dehydrogenase iron-sulfur subunit: frdB (UPTC16712_0339); succinate dehydrogenase subunit C: frdC (UPTC16712_0337).
* Pyruvate => (S)-2-Acetolactate. (S)-2-Acetolactate + CO2 <=> 2 Pyruvate (R00226, EC 2.2.1.6). Catalysed by acetolactate synthase I/II/III large subunit: ilvI (UPTC16712_0831); acetolactate synthase I/III small subunit: ilvH (UPTC16712_0830).
* Pyruvate => Acetyl-CoA. 2 Reduced ferredoxin + Acetyl-CoA + CO2 + 2 H+ <=> 2 Oxidized ferredoxin + Pyruvate + CoA (R01196, EC 1.2.7.1, 1.2.7.11). Catalysed by 2-oxoglutarate/2-oxoacid ferredoxin oxidoreductase subunit alpha: oorA (UPTC16712_0834); 2-oxoglutarate/2-oxoacid ferredoxin oxidoreductase subunit beta: oorB (UPTC16712_0833); pyruvate-ferredoxin/flavodoxin oxidoreductase: por (UPTC16712_0385).

The pathway described above: Butanoate metabolism - Campylobacter lari RM16712
KEGG pathway clm00650
Class: Metabolism > Carbohydrate metabolism
